Pathway: Pyruvate metabolism - Rickettsia rickettsii Hlp#2
KEGG pathway rrp00620
Organism: Rickettsia rickettsii Hlp#2 (Prokaryotes > Bacteria > Alphaproteobacteria > Rickettsia)
Projected from a reference pathway through KEGG orthologs, so not all of it need apply to this organism.
Class: Metabolism > Carbohydrate metabolism

Pyruvate oxidation, pyruvate => acetyl-CoA (module M00307, complete in this genome)
1) Pyruvate + Thiamin diphosphate => 2-(alpha-Hydroxyethyl)thiamine diphosphate. Pyruvate + Thiamin diphosphate <=> 2-(alpha-Hydroxyethyl)thiamine diphosphate + CO2 (R00014, EC 1.2.4.1). Catalysed by pyruvate dehydrogenase E1 component subunit alpha: RPK_01940; pyruvate dehydrogenase E1 component subunit beta: RPK_01945.
2) 2-(alpha-Hydroxyethyl)thiamine diphosphate + Enzyme N6-(lipoyl)lysine <=> [Dihydrolipoyllysine-residue acetyltransferase] S-acetyldihydrolipoyllysine + Thiamin diphosphate (R03270, EC 1.2.4.1). Catalysed by pyruvate dehydrogenase E1 component subunit alpha: RPK_01940; pyruvate dehydrogenase E1 component subunit beta: RPK_01945.
3) [Dihydrolipoyllysine-residue acetyltransferase] S-acetyldihydrolipoyllysine <=> Acetyl-CoA + Enzyme N6-(dihydrolipoyl)lysine. Acetyl-CoA + Enzyme N6-(dihydrolipoyl)lysine <=> CoA + [Dihydrolipoyllysine-residue acetyltransferase] S-acetyldihydrolipoyllysine (R02569, EC 2.3.1.12). Catalysed by pyruvate dehydrogenase E2 component (dihydrolipoyllysine-residue acetyltransferase): RPK_02605.
Alternative to steps 1-3: Pyruvate => Acetyl-CoA. Pyruvate + CoA + NAD+ <=> Acetyl-CoA + CO2 + NADH + H+ (R00209, EC 1.2.1.104). Catalysed by pyruvate dehydrogenase E1 component subunit alpha: RPK_01940; pyruvate dehydrogenase E1 component subunit beta: RPK_01945; dihydrolipoyl dehydrogenase: RPK_02220, RPK_06750; pyruvate dehydrogenase E2 component (dihydrolipoyllysine-residue acetyltransferase): RPK_02605.
4) Enzyme N6-(dihydrolipoyl)lysine <=> Enzyme N6-(lipoyl)lysine. Enzyme N6-(dihydrolipoyl)lysine + NAD+ <=> Enzyme N6-(lipoyl)lysine + NADH + H+ (R07618, EC 1.8.1.4). Catalysed by dihydrolipoyl dehydrogenase: RPK_02220, RPK_06750.

CAM (Crassulacean acid metabolism), light (module M00169, complete in this genome)
1) (S)-Malate <=> Pyruvate + CO2. (S)-Malate + NADP+ <=> Pyruvate + CO2 + NADPH + H+ (R00216, EC 1.1.1.40). Catalysed by malate dehydrogenase (oxaloacetate-decarboxylating)(NADP+): RPK_03615.
2) Pyruvate <=> Phosphoenolpyruvate. ATP + Pyruvate + Orthophosphate <=> AMP + Phosphoenolpyruvate + Diphosphate (R00206, EC 2.7.9.1). Catalysed by pyruvate, orthophosphate dikinase: RPK_02690.

Further reactions
Oxaloacetate <=> (S)-Malate. (S)-Malate + NAD+ <=> Oxaloacetate + NADH + H+ (R00342, EC 1.1.1.37). Catalysed by malate dehydrogenase: RPK_03550.
(S)-Malate <=> Fumarate. (S)-Malate <=> Fumarate + H2O (R01082, EC 4.2.1.2). Catalysed by fumarate hydratase, class II: fumC (RPK_05575).

Modules complete in this genome
Pyruvate oxidation, pyruvate => acetyl-CoA (M00307)
CAM (Crassulacean acid metabolism), light (M00169)
